sucrose biosynthesis III in an organism or community that the file does not name
Subsystem of 180_genome (pavan-kumar-s/community_modelling), a genome-scale metabolic model of an organism or community that the file does not name. It holds 4 reactions and 1 gene.

1. D-glucose-6-phosphate aldose-ketose-isomerase, EC 5.3.1.9
   D-glucose-6-phosphate ⇌ D-fructose-6-phosphate  (cytosol)
   Genes: NODE_1_1216877_1215540
   KEGG R00771; MetaNetX MNXR106678

2. beta-D-Glucose 6-phosphate ketol-isomerase, EC 5.3.1.9
   beta-D-Glucose 6-phosphate ⇌ D-fructose-6-phosphate  (cytosol)
   Genes: NODE_1_1216877_1215540

3. alpha-D-Glucose 6-phosphate ketol-isomerase, EC 5.3.1.9
   D-glucose-6-phosphate ⇌ beta-D-Glucose 6-phosphate  (cytosol)
   Genes: NODE_1_1216877_1215540

4. alpha-D-Glucose 6-phosphate ketol-isomerase, EC 5.3.1.9
   6-O-phosphonato-alpha-D-glucopyranose ⇌ 6-O-phosphonato-beta-D-fructofuranose  (cytosol)
   Genes: NODE_1_1216877_1215540